One subsystem of Salmonella_typhimurium_LT2_SEED_model (yw595/SEED), a genome-scale metabolic model of Salmonella enterica subsp. enterica serovar Typhimurium str. LT2: 8 reactions and 12 genes.

1. thiosulfate:cyanide sulfurtranserase, EC 2.8.1.1
   HCN + H2S2O3 ⇌ Sulfite + Thiocyanate  (cytosol)
   Genes: peg.3404

2. ATP:glycerol 3-phosphotransferase, EC 2.7.1.30
   ATP + Glycerol ⇌ ADP + Glycerol-3-phosphate  (cytosol)
   Genes: peg.3940

3. sn-Glycero-3-phosphoethanolamine glycerophosphohydrolase, EC 3.1.4.46
   H2O + Glycerophosphoethanolamine ⇌ Glycerol-3-phosphate + Aminoethanol  (cytosol)
   Genes: (peg.2205) or (peg.3430)

4. sn-Glycerol-3-phosphate:NAD+ 2-oxidoreductase, EC 1.1.1.8
   NAD + Glycerol-3-phosphate ⇌ NADH + H+ + Glycerone-phosphate  (cytosol)
   Genes: peg.3576

5. sn-Glycerol-3-phosphate:(acceptor) 2-oxidoreductase, EC 1.1.99.5
   FAD + Glycerol-3-phosphate ⇌ Glycerone-phosphate + FADH2  (cytosol)
   Genes: (peg.2207 and peg.2208 and peg.2209) or (peg.3405)

6. sn-Glycerol-3-phosphate:NADP+ 2-oxidoreductase, EC 1.1.1.94
   NADP + Glycerol-3-phosphate ⇌ NADPH + H+ + Glycerone-phosphate  (cytosol)
   Genes: peg.3576

7. sn-Glycero-3-phosphocholine glycerophosphohydrolase, EC 3.1.4.46
   H2O + Glycerophosphocholine ⇌ Glycerol-3-phosphate + Choline  (cytosol)
   Genes: (peg.2205) or (peg.3430)

8. Glycerol:NAD+ oxidoreductase, EC 1.1.1.6
   NAD + Glycerol ⇌ NADH + H+ + Glycerone  (cytosol)
   Genes: (peg.3408) or (peg.3962) or (peg.582)

Genes: peg.3404, peg.3940, peg.2205, peg.3430, peg.3408, peg.3962, peg.582, peg.3576, peg.2207, peg.2208, peg.2209, peg.3405

Subsystem: Glycerol and Glycerol-3-phosphate Uptake and Utilization